AGORA2 Leuconostoc pseudomesenteroides 4882: Pyrimidine synthesis
Organism: Leuconostoc pseudomesenteroides 4882
21 reactions and 15 genes.
Reactions are grouped by the subsystem they have in other AGORA2 strains.

1. Carbamoyl-Phosphate Synthase (Glutamine-Hydrolysing) (CBPS), EC 6.3.5.5
   2 ATP + L-glutamine + H2O + Bicarbonate → 2 ADP + Carbamoyl phosphate + L-glutamate + 2 H+ + phosphate  (cytoplasm)
   Genes: (Q5C_RS08820 or Q5C_RS01805) and (Q5C_RS08825 or Q5C_RS01810)
   Rhea 18636; KEGG R00575; MetaNetX MNXR96485

2. aspartate carbamoyltransferase (ASPCT), EC 2.1.3.2
   L-aspartate + Carbamoyl phosphate → N-Carbamoyl-L-aspartate + H+ + phosphate  (cytoplasm)
   Genes: Q5C_RS08810
   Rhea 20016; KEGG R01397; MetaNetX MNXR96080

3. Dihydroorotase (DHORTS), EC 3.5.2.3
   (S)-dihydroorotate + H2O ⇌ N-Carbamoyl-L-aspartate + H+  (cytoplasm)
   Genes: Q5C_RS06990 or Q5C_RS08815
   Rhea 24299; KEGG R01993; MetaNetX MNXR97428

4. CTP Synthase (Glutamine) (CTPS2), EC 6.3.4.2
   ATP + L-glutamine + H2O + UTP → ADP + CTP + L-glutamate + 2 H+ + phosphate  (cytoplasm)
   Genes: Q5C_RS09240
   Rhea 26429; KEGG R00573; MetaNetX MNXR96945

5. Orotidine-5-phosphate pyrophosphate phosphoribosyltransferase (OROTPT), EC 2.4.2.10
   Orotate + 5-Phospho-alpha-D-ribose 1-diphosphate → Orotidine 5-phosphate + Diphosphate  (cytoplasm)
   Genes: Q5C_RS08840
   MetaNetX MNXR69599

6. Orotidine-5-Phosphate Decarboxylase (OMPDC), EC 4.1.1.23
   H+ + Orotidine 5-phosphate → CO2 + UMP  (cytoplasm)
   Genes: Q5C_RS08835
   Rhea 11599; KEGG R00965; MetaNetX MNXR102190

7. Uridine Kinase (ATP:Uridine) (URIK1), EC 2.7.1.213, 2.7.1.48
   ATP + Uridine → ADP + H+ + UMP  (cytoplasm)
   Genes: Q5C_RS09080
   KEGG R00964; MetaNetX MNXR105162

8. cytidine kinase (dCTP:Cytidine) (URIK10), EC 2.7.1.48
   Cytidine + dCTP → CMP + dCDP + H+  (cytoplasm)
   Genes: Q5C_RS09080
   MetaNetX MNXR73903

9. cytidine kinase (dUTP:Cytidine) (URIK11), EC 2.7.1.48
   Cytidine + dUTP → CMP + dUDP + H+  (cytoplasm)
   Genes: Q5C_RS09080
   MetaNetX MNXR73904

10. cytidine kinase (dATP:Cytidine) (URIK12), EC 2.7.1.48
   Cytidine + dATP → CMP + dADP + H+  (cytoplasm)
   Genes: Q5C_RS09080
   MetaNetX MNXR59265

11. cytidine kinase (dGTP:Cytidine) (URIK13), EC 2.7.1.48
   Cytidine + dGTP → CMP + dGDP + H+  (cytoplasm)
   Genes: Q5C_RS09080
   MetaNetX MNXR73843

12. cytidine kinase (dTTP:Cytidine) (URIK14), EC 2.7.1.48
   Cytidine + dTTP → CMP + dTDP + H+  (cytoplasm)
   Genes: Q5C_RS09080
   MetaNetX MNXR73844

13. uridine kinase (GTP:Uridine) (URIK2), EC 2.7.1.48
   GTP + Uridine → GDP + H+ + UMP  (cytoplasm)
   Genes: Q5C_RS09080
   KEGG R00968; MetaNetX MNXR105163

14. uridine kinase (ITP:Uridine) (URIK3), EC 2.7.1.48
   ITP(3-) + Uridine → H+ + IDP(3-) + UMP  (cytoplasm)
   Genes: Q5C_RS09080
   KEGG R00970; MetaNetX MNXR105164

15. uridine kinase (UTP:Uridine) (URIK4), EC 2.7.1.48
   Uridine + UTP → H+ + UDP + UMP  (cytoplasm)
   Genes: Q5C_RS09080
   MetaNetX MNXR73712

16. uridine kinase (dCTP:Uridine) (URIK5), EC 2.7.1.48
   dCTP + Uridine → dCDP + H+ + UMP  (cytoplasm)
   Genes: Q5C_RS09080
   MetaNetX MNXR73895

17. uridine kinase (dUTP:Uridine) (URIK6), EC 2.7.1.48
   dUTP + Uridine → dUDP + H+ + UMP  (cytoplasm)
   Genes: Q5C_RS09080
   MetaNetX MNXR73896

18. uridine kinase (dATP:Uridine) (URIK7), EC 2.7.1.48
   dATP + Uridine → dADP + H+ + UMP  (cytoplasm)
   Genes: Q5C_RS09080
   MetaNetX MNXR59266

19. uridine kinase (dGTP:Uridine) (URIK8), EC 2.7.1.48
   dGTP + Uridine → dGDP + H+ + UMP  (cytoplasm)
   Genes: Q5C_RS09080
   MetaNetX MNXR73814

20. uridine kinase (dTTP:Uridine) (URIK9), EC 2.7.1.48
   dTTP + Uridine → dTDP + H+ + UMP  (cytoplasm)
   Genes: Q5C_RS09080
   MetaNetX MNXR73845

21. yUMP synthetase (YUMPS), EC 4.2.1.70
   alpha-D-Ribose 5-phosphate + uracil ⇌ H2O + Pseudouridine 5-phosphate  (cytoplasm)
   Genes: (Q5C_RS01905 and Q5C_RS05035) or (unknown gene and Q5C_RS09665 and unknown genes and Q5C_RS01795)
   MetaNetX MNXR70083

Genes: Q5C_RS08810, Q5C_RS08820, Q5C_RS01805, Q5C_RS08825, Q5C_RS01810, Q5C_RS09240, Q5C_RS06990, Q5C_RS08815, Q5C_RS08835, Q5C_RS08840, Q5C_RS09080, Q5C_RS01905, Q5C_RS05035, Q5C_RS09665, Q5C_RS01795